# Metabolic pathways - Shigella flexneri NCTC1 (serotype 2a) (part 8 of 10)
KEGG pathway sft01100
Organism: Shigella flexneri NCTC1 (serotype 2a) (Prokaryotes > Bacteria > Enterobacteria > Shigella)
Genes are placed on KEGG's reference pathway by orthology. The organism may not use every step.

[Further reactions]
Uridine <=> Uracil. Uridine + H2O <=> Uracil + D-Ribose (R01080, EC 3.2.2.8). Catalysed by pyrimidine-specific ribonucleoside hydrolase: rihA (NCTC1_00678); ribosylpyrimidine nucleosidase: rihB (NCTC1_02470); non-specific riboncleoside hydrolase: rihC (NCTC1_00027).
Uracil <=> Pseudouridine 5'-phosphate. Uracil + D-Ribose 5-phosphate <=> Pseudouridine 5'-phosphate + H2O (R01055, EC 4.2.1.70). Catalysed by pseudouridylate synthase: psuG (NCTC1_02473).
Cytidine <=> Cytosine. Cytidine + H2O <=> Cytosine + D-Ribose (R02137, EC 3.2.2.8). Catalysed by pyrimidine-specific ribonucleoside hydrolase: rihA; ribosylpyrimidine nucleosidase: rihB; non-specific riboncleoside hydrolase: rihC.
Cytidine <=> Cytosine. Cytidine + Orthophosphate <=> Cytosine + alpha-D-Ribose 1-phosphate (R02296, EC 2.4.2.2). Catalysed by purine/pyrimidine-nucleoside phosphorylase: yaiE.
CMP <=> Cytidine. ATP + Cytidine <=> ADP + CMP (R00513, EC 2.7.1.48). Catalysed by uridine kinase: udk (NCTC1_02340).
CMP <=> Cytidine. UTP + Cytidine <=> UDP + CMP (R00516). Catalysed by uridine kinase: udk.
CMP <=> Cytidine. GTP + Cytidine <=> GDP + CMP (R00517, EC 2.7.1.48). Catalysed by uridine kinase: udk.
CMP <=> Cytidine. dATP + Cytidine <=> dADP + CMP (R01548). Catalysed by uridine kinase: udk.
CMP <=> Cytidine. dGTP + Cytidine <=> dGDP + CMP (R02091). Catalysed by uridine kinase: udk.
CMP <=> Cytidine. dCTP + Cytidine <=> dCDP + CMP (R02371). Catalysed by uridine kinase: udk.
CMP <=> Cytidine. dUTP + Cytidine <=> dUDP + CMP (R02372). Catalysed by uridine kinase: udk.
CDP <=> CMP. ATP + CMP <=> ADP + CDP (R00512, EC 2.7.4.25). Catalysed by CMP/dCMP kinase: cmk (NCTC1_00941).
dCTP <=> dCMP. dCTP + H2O <=> dCMP + Diphosphate (R01668, EC 3.6.1.65). Catalysed by (d)CTP diphosphatase: nudG.
dCTP <=> dUTP. dCTP + H2O <=> dUTP + Ammonia (R02325, EC 3.5.4.13). Catalysed by dCTP deaminase: dcd (NCTC1_02339).
dUDP <=> dUMP. ATP + dUMP <=> ADP + dUDP (R02098, EC 2.7.4.9). Catalysed by dTMP kinase: tmk.
dUTP <=> UTP. UTP + Formate <=> dUTP + CO2 + H2O (R11635, EC 1.1.98.6). Catalysed by ribonucleoside-triphosphate reductase (formate): nrdD.
CTP <=> dCTP. CTP + Formate <=> dCTP + CO2 + H2O (R11636, EC 1.1.98.6). Catalysed by ribonucleoside-triphosphate reductase (formate): nrdD.
L-Serine <=> D-Serine (R00589, EC 5.1.1.10). Catalysed by amino-acid racemase: ygeA.
D-Serine <=> Pyruvate. D-Serine <=> Pyruvate + Ammonia (R00221, EC 4.3.1.18). Catalysed by D-serine dehydratase: dsdA (NCTC1_02669).
L-Serine <=> Dehydroalanine. L-Serine <=> Dehydroalanine + H2O (R00590, EC 4.3.1.17). Catalysed by L-serine dehydratase: sdaA, sdaB, tdcG.
L-Serine <=> 5,10-Methylenetetrahydromethanopterin. L-Serine + 5,6,7,8-Tetrahydromethanopterin <=> 5,10-Methylenetetrahydromethanopterin + Glycine + H2O (R09099, EC 2.1.2.1). Catalysed by glycine hydroxymethyltransferase: glyA.
D-Glycerate <=> 2-Hydroxy-3-oxopropanoate. D-Glycerate + NAD+ <=> 2-Hydroxy-3-oxopropanoate + NADH + H+ (R01745, EC 1.1.1.60). Catalysed by 2-hydroxy-3-oxopropionate reductase: yhaE (NCTC1_03430).
D-Glycerate <=> 2-Hydroxy-3-oxopropanoate. D-Glycerate + NADP+ <=> 2-Hydroxy-3-oxopropanoate + NADPH + H+ (R01747, EC 1.1.1.60). Catalysed by 2-hydroxy-3-oxopropionate reductase: yhaE.
Chitobiose <=> N-Acetyl-D-glucosamine. Chitobiose + H2O <=> 2 N-Acetyl-D-glucosamine (R00022, EC 3.2.1.52). Catalysed by beta-N-acetylhexosaminidase: nagZ (NCTC1_01165).
Uroporphyrinogen I <=> Coproporphyrinogen I. Uroporphyrinogen I <=> Coproporphyrinogen I + 4 CO2 (R04972, EC 4.1.1.37). Catalysed by uroporphyrinogen decarboxylase: hemE.
Heme <=> Heme O. Heme + H2O + trans,trans-Farnesyl diphosphate <=> Heme O + Diphosphate (R07411, EC 2.5.1.141). Catalysed by heme o synthase: cyoE (NCTC1_00380).
Hydroxyproline <=> L-1-Pyrroline-3-hydroxy-5-carboxylate. Hydroxyproline + NAD+ <=> L-1-Pyrroline-3-hydroxy-5-carboxylate + NADH + H+ (R03291, EC 1.5.1.2). Catalysed by pyrroline-5-carboxylate reductase: proC.
Hydroxyproline <=> L-1-Pyrroline-3-hydroxy-5-carboxylate. Hydroxyproline + NADP+ <=> L-1-Pyrroline-3-hydroxy-5-carboxylate + NADPH + H+ (R03293, EC 1.5.1.2). Catalysed by pyrroline-5-carboxylate reductase: proC.
alpha-D-Ribose 1-phosphate <=> D-Ribose 5-phosphate (R01057, EC 5.4.2.2, 5.4.2.7). Catalysed by phosphoglucomutase: pgm; phosphopentomutase: yhfW (NCTC1_03679), deoB (NCTC1_04794).
UMP <=> UTP. UTP + H2O <=> UMP + Diphosphate (R00662, EC 3.6.1.9, 3.6.1.-). Catalysed by nucleoside triphosphate diphosphatase: mazG; nucleoside triphosphate pyrophosphatase: maf1; UTP pyrophosphatase: NCTC1_03389.
UMP <=> Uridine. UMP + H2O <=> Uridine + Orthophosphate (R00963, EC 3.1.3.5, 3.1.3.-). Catalysed by 5'-nucleotidase: nagD_2; 5'/3'-nucleotidase: surE; pyrimidine 5'-nucleotidase: yjjG; 5'-nucleotidase / UDP-sugar diphosphatase: ushA.
UMP <=> Uracil. UMP + Diphosphate <=> Uracil + 5-Phospho-alpha-D-ribose 1-diphosphate (R00966, EC 2.4.2.9). Catalysed by uracil phosphoribosyltransferase: upp (NCTC1_02795).
UMP <=> Uridine. UTP + Uridine <=> UDP + UMP (R00967). Catalysed by uridine kinase: udk.
UMP <=> Uridine. GTP + Uridine <=> GDP + UMP (R00968, EC 2.7.1.48). Catalysed by uridine kinase: udk.
UMP <=> Uridine. ITP + Uridine <=> IDP + UMP (R00970). Catalysed by uridine kinase: udk.
UMP <=> Uridine. dGTP + Uridine <=> dGDP + UMP (R01880). Catalysed by uridine kinase: udk.
UMP <=> Uridine. dTTP + Uridine <=> dTDP + UMP (R02097). Catalysed by uridine kinase: udk.
UMP <=> Uridine. dCTP + Uridine <=> dCDP + UMP (R02327). Catalysed by uridine kinase: udk.
UMP <=> Uridine. dUTP + Uridine <=> dUDP + UMP (R02332). Catalysed by uridine kinase: udk.
UMP <=> Uracil. UMP + H2O <=> Uracil + D-Ribose 5-phosphate (R12955, EC 3.2.2.10). Catalysed by pyrimidine/purine-5'-nucleotide nucleosidase: ygdH.
Riboflavin <=> FMN. FMN + H2O <=> Riboflavin + Orthophosphate (R00548, EC 3.1.3.102, 3.1.3.2). Catalysed by 4-phytase / acid phosphatase: appA_1 (NCTC1_01020); acid phosphatase (class B): aphA (NCTC1_04512); FMN hydrolase / 5-amino-6-(5-phospho-D-ribitylamino)uracil phosphatase: yfnB.
Thiamin diphosphate <=> Thiamin monophosphate. Thiamin diphosphate + H2O <=> Thiamin monophosphate + Orthophosphate (R00615, EC 3.6.1.-). Catalysed by ribosome biogenesis GTPase / thiamine phosphate phosphatase: rsgA.
Thiamin diphosphate <=> Thiamin triphosphate. Thiamin diphosphate + ADP <=> Thiamin triphosphate + AMP (R11319, EC 2.7.4.3). Catalysed by adenylate kinase: adk.
Inositol 1-phosphate <=> myo-Inositol. Inositol 1-phosphate + H2O <=> myo-Inositol + Orthophosphate (R01185, EC 3.1.3.25). Catalysed by myo-inositol-1(or 4)-monophosphatase: suhB.
Menaquinone <=> Menaquinol. Menaquinone + H+ + NADH <=> Menaquinol + NAD+ (R02964, EC 1.6.5.2). Catalysed by NAD(P)H dehydrogenase (quinone): wrbA (NCTC1_01046); NAD(P)H dehydrogenase (quinone): qorB (NCTC1_04644).
2-Polyprenyl-6-methoxyphenol <=> 2-Polyprenyl-6-methoxy-1,4-benzoquinone. 2-Polyprenyl-6-methoxyphenol + Oxygen <=> 2-Polyprenyl-6-methoxy-1,4-benzoquinone + H2O (R08773, EC 1.14.13.-). Catalysed by 2-octaprenyl-6-methoxyphenol hydroxylase: ubiH.
2-Polyprenyl-6-methoxy-1,4-benzoquinone <=> 2-Polyprenyl-3-methyl-6-methoxy-1,4-benzoquinone. 2-Polyprenyl-6-methoxy-1,4-benzoquinone + S-Adenosyl-L-methionine <=> 2-Polyprenyl-3-methyl-6-methoxy-1,4-benzoquinone + S-Adenosyl-L-homocysteine (R08774). Catalysed by demethylmenaquinone methyltransferase / 2-methoxy-6-polyprenyl-1,4-benzoquinol methylase: ubiE.
2-Polyprenyl-3-methyl-6-methoxy-1,4-benzoquinone <=> 2-Polyprenyl-3-methyl-5-hydroxy-6-methoxy-1,4-benzoquinone. 2-Polyprenyl-3-methyl-6-methoxy-1,4-benzoquinone + Reduced acceptor + Oxygen <=> 2-Polyprenyl-3-methyl-5-hydroxy-6-methoxy-1,4-benzoquinone + Acceptor + H2O (R08775, EC 1.14.13.-). Catalysed by 3-demethoxyubiquinol 3-hydroxylase: ubiF.
Links Ubiquinol and Ubiquinone. 2 Ubiquinol + Oxygen + 4 H+ <=> 2 Ubiquinone + 2 H2O + 4 H+ (R11325, EC 7.1.1.7). Catalysed by cytochrome bd ubiquinol oxidase subunit I: cydA (NCTC1_00599), appC (NCTC1_01017); cytochrome bd ubiquinol oxidase subunit II: cydB1 (NCTC1_00598), appB (NCTC1_01018).
Links Ubiquinol and Ubiquinone. 2 Ubiquinol + Oxygen + 8 H+ <=> 2 Ubiquinone + 2 H2O + 8 H+ (R11335, EC 7.1.1.3). Catalysed by cytochrome o ubiquinol oxidase subunit II: cyoA (NCTC1_00385); cytochrome o ubiquinol oxidase subunit I: cyoB_1 (NCTC1_00383).
meso-2,6-Diaminoheptanedioate <=> UDP-N-acetylmuramoyl-L-alanyl-gamma-D-glutamyl-meso-2,6-diaminopimelate. ATP + UDP-N-acetylmuramoyl-L-alanyl-D-glutamate + meso-2,6-Diaminoheptanedioate <=> ADP + Orthophosphate + UDP-N-acetylmuramoyl-L-alanyl-gamma-D-glutamyl-meso-2,6-diaminopimelate (R02788, EC 6.3.2.13). Catalysed by UDP-N-acetylmuramoyl-L-alanyl-D-glutamate--2,6-diaminopimelate ligase: murE (NCTC1_00083).
UDP-N-acetylmuramoyl-L-alanyl-gamma-D-glutamyl-meso-2,6-diaminopimelate <=> UDP-N-acetylmuramoyl-L-alanyl-D-glutamyl-6-carboxy-L-lysyl-D-alanyl-D-alanine. ATP + UDP-N-acetylmuramoyl-L-alanyl-gamma-D-glutamyl-meso-2,6-diaminopimelate + D-Alanyl-D-alanine <=> ADP + Orthophosphate + UDP-N-acetylmuramoyl-L-alanyl-D-glutamyl-6-carboxy-L-lysyl-D-alanyl-D-alanine (R04617, EC 6.3.2.10). Catalysed by UDP-N-acetylmuramoyl-tripeptide--D-alanyl-D-alanine ligase: murF (NCTC1_00084).
UDP-N-acetylmuramoyl-L-alanyl-D-glutamyl-6-carboxy-L-lysyl-D-alanyl-D-alanine <=> Undecaprenyl-diphospho-N-acetylmuramoyl-L-alanyl-D-glutamyl-meso-2,6-diaminopimeloyl-D-alanyl-D-alanine. UDP-N-acetylmuramoyl-L-alanyl-D-glutamyl-6-carboxy-L-lysyl-D-alanyl-D-alanine + di-trans,poly-cis-Undecaprenyl phosphate <=> UMP + Undecaprenyl-diphospho-N-acetylmuramoyl-L-alanyl-D-glutamyl-meso-2,6-diaminopimeloyl-D-alanyl-D-alanine (R05630, EC 2.7.8.13). Catalysed by phospho-N-acetylmuramoyl-pentapeptide-transferase: mraY (NCTC1_00085).
Undecaprenyl-diphospho-N-acetylmuramoyl-L-alanyl-D-glutamyl-meso-2,6-diaminopimeloyl-D-alanyl-D-alanine <=> Undecaprenyl-diphospho-N-acetylmuramoyl-(N-acetylglucosamine)-L-alanyl-D-glutamyl-meso-2,6-diaminopimeloyl-D-alanyl-D-alanine. Undecaprenyl-diphospho-N-acetylmuramoyl-L-alanyl-D-glutamyl-meso-2,6-diaminopimeloyl-D-alanyl-D-alanine + UDP-N-acetyl-alpha-D-glucosamine <=> Undecaprenyl-diphospho-N-acetylmuramoyl-(N-acetylglucosamine)-L-alanyl-D-glutamyl-meso-2,6-diaminopimeloyl-D-alanyl-D-alanine + UDP (R05032, EC 2.4.1.227). Catalysed by UDP-N-acetylglucosamine--N-acetylmuramyl-(pentapeptide) pyrophosphoryl-undecaprenol N-acetylglucosamine transferase: murG (NCTC1_00088).
UDP-glucose <=> D-Glucose 1-phosphate. UDP-glucose + H2O <=> UMP + D-Glucose 1-phosphate (R00287, EC 3.6.1.9). Catalysed by nucleoside triphosphate diphosphatase: mazG.
Sucrose <=> D-Glucose + D-Fructose. Sucrose + H2O <=> D-Fructose + D-Glucose (R00801, EC 3.2.1.20, 3.2.1.26). Catalysed by alpha-glucosidase: malZ (NCTC1_00350); beta-fructofuranosidase: sacA (NCTC1_02666).
alpha,alpha-Trehalose <=> D-Glucose. alpha,alpha-Trehalose + H2O <=> 2 D-Glucose (R00010, EC 3.2.1.28). Catalysed by alpha,alpha-trehalase: treA (NCTC1_01265), treF (NCTC1_03832).
alpha,alpha'-Trehalose 6-phosphate <=> D-Glucose. H2O + alpha,alpha'-Trehalose 6-phosphate <=> D-Glucose + D-Glucose 6-phosphate (R00837, EC 3.2.1.93). Catalysed by trehalose-6-phosphate hydrolase: treC (NCTC1_04617).
alpha,alpha'-Trehalose 6-phosphate <=> alpha,alpha-Trehalose. alpha,alpha'-Trehalose 6-phosphate + H2O <=> alpha,alpha-Trehalose + Orthophosphate (R02778, EC 3.1.3.12). Catalysed by trehalose 6-phosphate phosphatase: otsB (NCTC1_02111).
UDP-glucose <=> Cellulose. UDP-glucose + Cellulose <=> UDP + Cellulose (R02889, EC 2.4.1.12). Catalysed by cellulose synthase (UDP-forming): bcsA_2 (NCTC1_03849).
Cellobiose <=> D-Glucose. Cellobiose + H2O <=> 2 D-Glucose (R00306, EC 3.2.1.21). Catalysed by beta-glucosidase: bglX.
Cellodextrin <=> Cellobiose. Cellodextrin + (n-2) H2O <=> (n-2) D-Glucose + Cellobiose (R02887, EC 3.2.1.21). Catalysed by beta-glucosidase: bglX.
beta-D-Glucoside <=> D-Glucose. beta-D-Glucoside + H2O <=> D-Glucose + ROH (R03527, EC 3.2.1.21). Catalysed by beta-glucosidase: bglX.
D-Glucarate <=> 5-Dehydro-4-deoxy-D-glucarate. D-Glucarate <=> 5-Dehydro-4-deoxy-D-glucarate + H2O (R02752, EC 4.2.1.40). Catalysed by glucarate dehydratase: gudD (NCTC1_03079).
5-Dehydro-4-deoxy-D-glucarate <=> 2-Hydroxy-3-oxopropanoate. 5-Dehydro-4-deoxy-D-glucarate <=> Pyruvate + 2-Hydroxy-3-oxopropanoate (R02754, EC 4.1.2.20). Catalysed by 2-dehydro-3-deoxyglucarate aldolase: garL_1.
D-Glucarate <=> 2-Dehydro-3-deoxy-D-glucarate. D-Glucarate <=> 2-Dehydro-3-deoxy-D-glucarate + H2O (R08056, EC 4.2.1.40). Catalysed by glucarate dehydratase: gudD.
3-Dehydro-L-gulonate <=> (4R,5S)-4,5,6-Trihydroxy-2,3-dioxohexanoate. 3-Dehydro-L-gulonate + NAD+ <=> (4R,5S)-4,5,6-Trihydroxy-2,3-dioxohexanoate + NADH + H+ (R02637, EC 1.1.1.130). Catalysed by 3-dehydro-L-gulonate 2-dehydrogenase: yiaK (NCTC1_03914).
3-Dehydro-L-gulonate <=> (4R,5S)-4,5,6-Trihydroxy-2,3-dioxohexanoate. 3-Dehydro-L-gulonate + NADP+ <=> (4R,5S)-4,5,6-Trihydroxy-2,3-dioxohexanoate + NADPH + H+ (R02639, EC 1.1.1.130). Catalysed by 3-dehydro-L-gulonate 2-dehydrogenase: yiaK.
L-Xylulose <=> L-Xylulose 1-phosphate. ATP + L-Xylulose <=> ADP + L-Xylulose 1-phosphate (R01902, EC 2.7.1.5). Catalysed by rhamnulokinase: rhaB (NCTC1_04309).
L-Xylulose 1-phosphate <=> Glycolaldehyde. L-Xylulose 1-phosphate <=> Glycerone phosphate + Glycolaldehyde (R01785, EC 4.1.2.19). Catalysed by rhamnulose-1-phosphate aldolase: rhaD (NCTC1_04307).
L-Arabinose <=> L-Ribulose (R01761, EC 5.3.1.4). Catalysed by L-arabinose isomerase: araA (NCTC1_00057).
O-Succinyl-L-homoserine <=> 2-Oxobutanoate. O-Succinyl-L-homoserine + H2O <=> 2-Oxobutanoate + Succinate + Ammonia (R00999, EC 2.5.1.48). Catalysed by cystathionine gamma-synthase: metB.
O-Succinyl-L-homoserine <=> L-Homocysteine. O-Succinyl-L-homoserine + Hydrogen sulfide <=> L-Homocysteine + Succinate (R01288, EC 2.5.1.48). Catalysed by cystathionine gamma-synthase: metB.
3-Hydroxyanthranilate <=> Cinnavalininate. 2 3-Hydroxyanthranilate + 4 Oxygen <=> Cinnavalininate + 2 Superoxide + 2 Hydrogen peroxide + 2 H+ (R02670, EC 1.11.1.21, 1.11.1.6). Catalysed by catalase: katE (NCTC1_01613); catalase-peroxidase: katG.
Nicotinate D-ribonucleotide <=> Nicotinate. Nicotinate D-ribonucleotide + Diphosphate + ADP + Orthophosphate <=> Nicotinate + 5-Phospho-alpha-D-ribose 1-diphosphate + ATP + H2O + H+ (R01724, EC 6.3.4.21). Catalysed by nicotinate phosphoribosyltransferase: pncB (NCTC1_00965).
Nicotinate <=> Nicotinamide. Nicotinamide + H2O <=> Nicotinate + Ammonia (R01268, EC 3.5.1.19). Catalysed by nicotinamidase/pyrazinamidase: pncA (NCTC1_01565).
Nicotinate D-ribonucleotide <=> Deamino-NAD+. Deamino-NAD+ + H2O <=> AMP + Nicotinate D-ribonucleotide (R03004, EC 3.6.1.22, 3.6.1.9). Catalysed by NAD+ diphosphatase: nudC (NCTC1_04415); nucleoside triphosphate diphosphatase: mazG.
Nicotinate D-ribonucleotide <=> Nicotinate D-ribonucleoside. Nicotinate D-ribonucleotide + H2O <=> Nicotinate D-ribonucleoside + Orthophosphate (R03346, EC 3.1.3.5). Catalysed by 5'-nucleotidase: nagD_2; 5'/3'-nucleotidase: surE; 5'-nucleotidase / UDP-sugar diphosphatase: ushA.
Nicotinate D-ribonucleoside <=> Nicotinate. Nicotinate D-ribonucleoside + Orthophosphate <=> Nicotinate + alpha-D-Ribose 1-phosphate + H+ (R02295, EC 2.4.2.1). Catalysed by purine-nucleoside phosphorylase: deoD.
NAD+ <=> NADP+. ATP + NAD+ <=> ADP + NADP+ (R00104, EC 2.7.1.23). Catalysed by NAD+ kinase: ppnK (NCTC1_02940).
NAD+ <=> NADP+. NADPH + NAD+ <=> NADP+ + NADH (R00112, EC 1.6.1.1). Catalysed by NAD(P) transhydrogenase: sthA (NCTC1_04380).
NAD+ <=> Nicotinamide. NAD+ + Histone N6-acetyl-L-lysine + H2O <=> Nicotinamide + Histone-L-lysine + O-Acetyl-ADP-ribose + H+ (R10633, EC 2.3.1.286). Catalysed by NAD-dependent protein deacetylase/lipoamidase: npdA (NCTC1_01178).
NAD+ <=> Nicotinamide. NAD+ + Protein N6-acetyl-L-lysine + H2O <=> Nicotinamide + Protein lysine + O-Acetyl-ADP-ribose + H+ (R10634, EC 2.3.1.286). Catalysed by NAD-dependent protein deacetylase/lipoamidase: npdA.
NAD+ <=> NADP+. NADPH + NAD+ + H+ <=> NADP+ + NADH + H+ (R13176, EC 7.1.1.1). Catalysed by proton-translocating NAD(P)+ transhydrogenase subunit alpha: pntA (NCTC1_01762); proton-translocating NAD(P)+ transhydrogenase subunit beta: pntB (NCTC1_01761).
dGDP <=> dGTP. dGTP + Pyruvate <=> dGDP + Phosphoenolpyruvate (R01858, EC 2.7.1.40). Catalysed by pyruvate kinase: pykF, pykA.
dGDP <=> dGMP. ATP + dGMP <=> ADP + dGDP (R02090, EC 2.7.4.8). Catalysed by guanylate kinase: gmk.
dCDP <=> dCMP. ATP + dCMP <=> ADP + dCDP (R01665, EC 2.7.4.25). Catalysed by CMP/dCMP kinase: cmk.
2-(alpha-D-Mannosyl)-3-phosphoglycerate <=> 2-O-(alpha-D-Mannosyl)-D-glycerate. 2-(alpha-D-Mannosyl)-3-phosphoglycerate + H2O <=> 2-O-(alpha-D-Mannosyl)-D-glycerate + Orthophosphate (R05790, EC 3.1.3.70). Catalysed by mannosyl-3-phosphoglycerate phosphatase: yedP_1 (NCTC1_02174).
L-Galactonate <=> D-Tagaturonate. L-Galactonate + NAD+ <=> D-Tagaturonate + NADH + H+ (R12146, EC 1.1.1.414). Catalysed by L-galactonate 5-dehydrogenase: tdh_3 (NCTC1_04766).
L-Alanine <=> D-Alanine (R00401, EC 5.1.1.1). Catalysed by alanine racemase: dadX (NCTC1_01247), alr (NCTC1_04515).
Formate <=> CO2. Formate + NAD+ <=> H+ + CO2 + NADH (R00519, EC 1.17.1.9). Catalysed by formate dehydrogenase iron-sulfur subunit: fdoH (NCTC1_04298); formate dehydrogenase subunit gamma: fdoI (NCTC1_04297).
Formyl-CoA <=> Oxalyl-CoA. Oxalyl-CoA <=> Formyl-CoA + CO2 (R01908, EC 4.1.1.8). Catalysed by oxalyl-CoA decarboxylase: oxc (NCTC1_02676).
Formyl-CoA + Oxalate <=> Oxalyl-CoA + Formate. Formyl-CoA + Oxalate <=> Formate + Oxalyl-CoA (R07290, EC 2.8.3.16). Catalysed by formyl-CoA transferase: frc_2 (NCTC1_02677).
L-Arginine <=> D-Arginine (R00567, EC 5.1.1.10). Catalysed by amino-acid racemase: ygeA.
Indole <=> L-Tryptophan. L-Tryptophan + H2O <=> Indole + Pyruvate + Ammonia (R00673, EC 4.1.99.1). Catalysed by tryptophanase: tnaA (NCTC1_04050).
Indole <=> L-Tryptophan. L-Serine + Indole <=> L-Tryptophan + H2O (R00674, EC 4.2.1.20). Catalysed by tryptophan synthase alpha chain: trpA; tryptophan synthase beta chain: trpB.
3-Dehydroshikimate <=> Shikimate. Shikimate + NAD+ <=> 3-Dehydroshikimate + NADH + H+ (R06847, EC 1.1.1.282). Catalysed by quinate/shikimate dehydrogenase: ydiB.
Pyridoxal phosphate <=> Pyridoxamine phosphate. Pyridoxamine phosphate + H2O + Oxygen <=> Pyridoxal phosphate + Ammonia + Hydrogen peroxide (R00277, EC 1.4.3.5). Catalysed by pyridoxamine 5'-phosphate oxidase: pdxH.
Pyridoxamine phosphate <=> Pyridoxamine. ATP + Pyridoxamine <=> ADP + Pyridoxamine phosphate (R02493, EC 2.7.1.35). Catalysed by pyridoxine kinase: pdxY, pdxK.
D-Glucono-1,5-lactone <=> D-Glucose. D-Glucose + Ubiquinone <=> D-Glucono-1,5-lactone + Ubiquinol (R06620, EC 1.1.5.2). Catalysed by quinoprotein glucose dehydrogenase: gcd (NCTC1_00124).
D-Gluconic acid <=> 6-Phospho-D-gluconate. ATP + D-Gluconic acid <=> ADP + 6-Phospho-D-gluconate (R01737, EC 2.7.1.12). Catalysed by gluconokinase: gntK (NCTC1_03740).
2-Dehydro-3-deoxy-D-gluconate <=> (4S)-4,6-Dihydroxy-2,5-dioxohexanoate. 2-Dehydro-3-deoxy-D-gluconate + NAD+ <=> (4S)-4,6-Dihydroxy-2,5-dioxohexanoate + NADH + H+ (R01542, EC 1.1.1.127). Catalysed by 2-dehydro-3-deoxy-D-gluconate 5-dehydrogenase: kduD (NCTC1_03140).
O-Phospho-L-serine <=> L-Cysteine. O-Phospho-L-serine + Hydrogen sulfide <=> L-Cysteine + Orthophosphate (R07274, EC 2.5.1.47). Catalysed by cysteine synthase: cysK.
Thiamine <=> Thiamin monophosphate. ATP + Thiamine <=> ADP + Thiamin monophosphate (R02134, EC 2.7.1.89). Catalysed by thiamine kinase: thiK (NCTC1_01164).
Thymine <=> Thymidine. Thymidine + Orthophosphate <=> Thymine + 2-Deoxy-D-ribose 1-phosphate (R01570, EC 2.4.2.2, 2.4.2.4). Catalysed by thymidine phosphorylase: deoA (NCTC1_04793); purine/pyrimidine-nucleoside phosphorylase: yaiE.
Thymidine <=> dTMP. ATP + Thymidine <=> ADP + dTMP (R01567, EC 2.7.1.21). Catalysed by thymidine kinase: tdk (NCTC1_01308).
dTTP <=> dTMP. dTTP + H2O <=> dTMP + Diphosphate (R11323, EC 3.6.1.9, 3.6.1.-). Catalysed by nucleoside triphosphate diphosphatase: mazG; nucleoside triphosphate pyrophosphatase: maf1.
dTMP <=> Thymine. dTMP + H2O <=> Thymine + 2-Deoxy-D-ribose 1-phosphate (R12956, EC 3.2.2.10). Catalysed by pyrimidine/purine-5'-nucleotide nucleosidase: ygdH.
Thymidine <=> dTMP. dTMP + H2O <=> Thymidine + Orthophosphate (R01569, EC 3.1.3.5, 3.1.3.89, 3.1.3.-). Catalysed by 5'-nucleotidase: nagD_2; 5'/3'-nucleotidase: surE; 5'-deoxynucleotidase: yfbR; pyrimidine 5'-nucleotidase: yjjG; 5'-nucleotidase / UDP-sugar diphosphatase: ushA.
7,8-Diaminononanoate <=> 8-Amino-7-(carboxyamino)nonanoate. 7,8-Diaminononanoate + CO2 <=> 8-Amino-7-(carboxyamino)nonanoate (R12933, EC 6.3.3.3). Catalysed by dethiobiotin synthetase: bioD, bioD2.
3-Hydroxypimeloyl-CoA <=> 3-Oxopimeloyl-CoA. 3-Hydroxypimeloyl-CoA + NAD+ <=> 3-Oxopimeloyl-CoA + NADH + H+ (R05305, EC 1.1.1.35). Catalysed by 3-hydroxyacyl-CoA dehydrogenase / enoyl-CoA hydratase / 3-hydroxybutyryl-CoA epimerase: fadJ; 3-hydroxyacyl-CoA dehydrogenase / enoyl-CoA hydratase / 3-hydroxybutyryl-CoA epimerase / enoyl-CoA isomerase: fadB.
3-Oxopimeloyl-CoA <=> Glutaryl-CoA. 3-Oxopimeloyl-CoA + CoA <=> Glutaryl-CoA + Acetyl-CoA (R05586, EC 2.3.1.16). Catalysed by acetyl-CoA acyltransferase: fadI, fadA.
Biotin <=> Biotinyl-5'-AMP. ATP + Biotin <=> Diphosphate + Biotinyl-5'-AMP (R01074, EC 6.3.4.15). Catalysed by BirA family transcriptional regulator, biotin operon repressor / biotin---[acetyl-CoA-carboxylase] ligase: birA (NCTC1_04391).
Biotinyl-5'-AMP <=> Holo-[carboxylase]. Biotinyl-5'-AMP + Apo-[carboxylase] <=> AMP + Holo-[carboxylase] (R05145, EC 6.3.4.15). Catalysed by BirA family transcriptional regulator, biotin operon repressor / biotin---[acetyl-CoA-carboxylase] ligase: birA.
Allantoate <=> (S)-Ureidoglycine. Allantoate + H2O <=> (S)-Ureidoglycine + Ammonia + CO2 (R02423, EC 3.5.3.9). Catalysed by allantoate deiminase: allC (NCTC1_00464).
(S)-Ureidoglycine <=> (S)-Ureidoglycolate. (S)-Ureidoglycine + H2O <=> (S)-Ureidoglycolate + Ammonia (R05554, EC 3.5.3.26). Catalysed by (S)-ureidoglycine aminohydrolase: ylbA (NCTC1_00463).
(S)-Ureidoglycolate <=> Urea. (S)-Ureidoglycolate <=> Glyoxylate + Urea (R00776, EC 4.3.2.3). Catalysed by ureidoglycolate lyase: allA (NCTC1_00458).
HCO3- <=> CO2. HCO3- + H+ <=> CO2 + H2O (R10092, EC 4.2.1.1). Catalysed by carbonic anhydrase: can (NCTC1_00126).
Starch <=> Dextrin. Starch <=> Dextrin + Maltose (R02112, EC 3.2.1.1). Catalysed by alpha-amylase: amyA (NCTC1_02142), malS (NCTC1_03910).
Maltodextrin <=> Maltose. Maltodextrin + H2O <=> Maltose (R11262, EC 3.2.1.1). Catalysed by alpha-amylase: amyA, malS.
Maltose <=> D-Glucose. Maltose + H2O <=> 2 D-Glucose (R00028, EC 3.2.1.20). Catalysed by alpha-glucosidase: malZ.
Maltose <=> D-Glucose. Amylose + n D-Glucose <=> n Maltose (R05196, EC 2.4.1.25). Catalysed by 4-alpha-glucanotransferase: malQ.
Tetrahydrobiopterin <=> 7,8-Dihydrobiopterin. Tetrahydrobiopterin + NADP+ <=> 7,8-Dihydrobiopterin + NADPH + H+ (R11765, EC 1.5.1.3). Catalysed by dihydrofolate reductase: folA.
O-Acetyl-L-serine <=> S-Sulfo-L-cysteine. O-Acetyl-L-serine + Thiosulfate <=> S-Sulfo-L-cysteine + Acetate (R03132, EC 2.5.1.144). Catalysed by S-sulfo-L-cysteine synthase (O-acetyl-L-serine-dependent): cysM (NCTC1_02722).
Naringenin <=> Naringenin 7-O-beta-D-glucoside. Naringenin 7-O-beta-D-glucoside + H2O <=> Naringenin + beta-D-Glucose (R13081, EC 3.2.1.21). Catalysed by beta-glucosidase: bglX.
N-Acetylneuraminate <=> N-Acetyl-D-mannosamine. N-Acetylneuraminate <=> N-Acetyl-D-mannosamine + Pyruvate (R01811, EC 4.1.3.3). Catalysed by N-acetylneuraminate lyase: nanA (NCTC1_03539).
(S)-4-Hydroxymandelonitrile <=> Dhurrin. Dhurrin + H2O <=> (S)-4-Hydroxymandelonitrile + beta-D-Glucose (R10035, EC 3.2.1.21). Catalysed by beta-glucosidase: bglX.
Reduced FMN <=> FMN. Reduced FMN + NADP+ <=> FMN + NADPH + H+ (R05706, EC 1.5.1.38). Catalysed by FMN reductase: ssuE.
Reduced FMN <=> Prenylated FMNH2. Dimethylallyl phosphate + Reduced FMN <=> Prenylated FMNH2 + Orthophosphate (R11225, EC 2.5.1.129). Catalysed by flavin prenyltransferase: ubiX, pad1.
2-Hydroxyhepta-2,4-dienedioate <=> 2,4-Dihydroxyhept-2-enedioate. 2-Hydroxyhepta-2,4-dienedioate + H2O <=> 2,4-Dihydroxyhept-2-enedioate (R06897, EC 4.2.1.-). Catalysed by 2-oxo-hept-3-ene-1,7-dioate hydratase: mhpD (NCTC1_04756).
2-Oxohept-3-enedioate <=> 2,4-Dihydroxyhept-2-enedioate. 2-Oxohept-3-enedioate + H2O <=> 2,4-Dihydroxyhept-2-enedioate (R04132, EC 4.2.1.-). Catalysed by 2-oxo-hept-3-ene-1,7-dioate hydratase: mhpD.
L-Ribulose 5-phosphate <=> L-Ribulose. ATP + L-Ribulose <=> ADP + L-Ribulose 5-phosphate (R02439, EC 2.7.1.16). Catalysed by L-ribulokinase: araB.
S-Formylglutathione <=> Formate. S-Formylglutathione + H2O <=> Formate + Glutathione (R00527, EC 3.1.2.12). Catalysed by S-formylglutathione hydrolase: fghA1_1 (NCTC1_02460).
Trimethylamine <=> Trimethylamine N-oxide. Trimethylamine + 2 Ferricytochrome c + H2O <=> Trimethylamine N-oxide + 2 Ferrocytochrome c + 2 H+ (R02560, EC 1.7.2.3). Catalysed by trimethylamine-N-oxide reductase (cytochrome c): torA_1 (NCTC1_01036); trimethylamine-N-oxide reductase (cytochrome c): torZ (NCTC1_02078).
Molybdoenzyme molybdenum cofactor <=> Guanylyl molybdenum cofactor. Molybdoenzyme molybdenum cofactor + GTP <=> Guanylyl molybdenum cofactor + Diphosphate (R11581, EC 2.7.7.77). Catalysed by molybdenum cofactor guanylyltransferase: mobA (NCTC1_04249).
Ureidoacrylate <=> Aminoacrylate. Ureidoacrylate + H2O <=> Aminoacrylate + Carbamate (R09980, EC 3.5.1.110). Catalysed by ureidoacrylate peracid hydrolase: rutB.
5-Oxoproline <=> L-Glutamate. ATP + 5-Oxoproline + 2 H2O <=> ADP + Orthophosphate + L-Glutamate (R00251, EC 3.5.2.9). Catalysed by 5-oxoprolinase (ATP-hydrolysing) subunit A: ybgL (NCTC1_00620); 5-oxoprolinase (ATP-hydrolysing) subunit B: kipI (NCTC1_00623); 5-oxoprolinase (ATP-hydrolysing) subunit C: NCTC1_00621.
Propanoate <=> Propanoyl-CoA. ATP + Propanoate + CoA <=> AMP + Diphosphate + Propanoyl-CoA (R00925, EC 6.2.1.1). Catalysed by acetyl-CoA synthetase: acs.
Propanoate <=> Propanoyl phosphate. ATP + Propanoate <=> ADP + Propanoyl phosphate (R01353, EC 2.7.2.1, 2.7.2.15). Catalysed by acetate kinase: ackA; propionate kinase: tdcD (NCTC1_03420).
D-Tagatose 6-phosphate <=> D-Tagatose 1,6-bisphosphate. D-Tagatose 6-phosphate + ATP <=> D-Tagatose 1,6-bisphosphate + ADP (R03236, EC 2.7.1.11). Catalysed by 6-phosphofructokinase 1: pfkA; 6-phosphofructokinase 2: pfkB.
